# De Novo Triacylglycerol Biosynthesis TG(14:1(9Z)/24:1(15Z)/18:1(9Z)) (SMP0154267, PW155936)

Organism: Bos taurus
Category: Metabolite Pathway / Metabolic
Propagated by homology from SMP0020922

## Summary
A triglyceride (TG, triacylglycerol, TAG, or triacylglyceride) is an ester derived from glycerol and three fatty acids. Triglycerides are the main constituents of body fat in humans and other animals, as well as vegetable fat. They are also present in the blood to enable the bidirectional transference of adipose fat and blood glucose from the liver, and are a major component of human skin oils. (Wikipedia) De novo biosynthesis of triglycerides is also known as the phosphatidic acid pathway, and it is mainly associated with the liver and adipose tissue. All membrane-localized enzymes are coloured dark green in the image. First, dihydroxyacetone phosphate (or glycerone phosphate) from glycolysis is used by the cytosolic enzyme glycerol-3-phosphate dehydrogenase [NAD(+)] to synthesize sn-glycerol 3-phosphate. Second, the mitochondrial outer membrane enzyme glycerol-3-phosphate acyltransferase esterifies an acyl-group to the sn-1 position of sn-glycerol 3-phosphate to form 1-acyl-sn-glycerol 3-phosphate (lysophosphatidic acid or LPA). The next three steps are localized to the endoplasmic reticulum membrane. The enzyme 1-acyl-sn-glycerol-3-phosphate acyltransferase converts LPA into phosphatidic acid (1,2-diacyl-sn-glycerol 3-phosphate) by esterifying an acyl-group to the sn-2 position of the glycerol backbone. Next, magnesium-dependent phosphatidate phosphatase catalyzes the conversion of phosphatidic acid into diacylglycerol. Last, the enzyme diacylglycerol O-acyltransferase synthesizes triacylglycerol from diacylglycerol and a fatty acyl-CoA.

## Proteins
Glycerol-3-phosphate dehydrogenase [NAD(+)], cytoplasmic (GPD1, Q5EA88); Glycerol-3-phosphate dehydrogenase [NAD(+)], cytoplasmic (GPD1, Q2HJE6); Glycerol-3-phosphate acyltransferase; 1-acyl-sn-glycerol-3-phosphate acyltransferase

## Genes in the diagram
GPAM, AGPAT1, LPIN1, DGAT1

## Metabolites
Coenzyme A; DG(14:1(9Z)/24:1(15Z)/0:0); Dihydroxyacetone phosphate; Glycerol 3-phosphate; Hydrogen Ion; LysoPA(14:1(9Z)/0:0); Myristoleoyl-CoA; NAD; NADH; Nervonoyl-CoA; Oleoyl-CoA; PA(14:1(9Z)/24:1(15Z)); Phosphate; TG(14:1(9Z)/24:1(15Z)/18:1(9Z)); Water

## Reactions among these elements
1. Dihydroxyacetone phosphate + NADH => Glycerol 3-phosphate + NAD; catalyst: Glycerol-3-phosphate dehydrogenase [NAD(+)], cytoplasmic (GPD1)
2. Myristoleoyl-CoA + Glycerol 3-phosphate => Coenzyme A + LysoPA(14:1(9Z)/0:0); catalyst: Glycerol-3-phosphate acyltransferase (GNPAT)
3. LysoPA(14:1(9Z)/0:0) + Nervonoyl-CoA => Coenzyme A + PA(14:1(9Z)/24:1(15Z)); catalyst: 1-Acyl-sn-glycerol-3-phosphate acyltransferase (AGPAT1)
4. PA(14:1(9Z)/24:1(15Z)) + Water => DG(14:1(9Z)/24:1(15Z)/0:0) + Phosphate; catalyst: Phosphatidate phosphatase
5. DG(14:1(9Z)/24:1(15Z)/0:0) + Oleoyl-CoA => TG(14:1(9Z)/24:1(15Z)/18:1(9Z)) + Coenzyme A; catalyst: Diacylglycerol O-acyltransferase

## References
PMID 16305752, PMID 16276094, PMID 11860120, PMID 19393038, PMID 11827942, PMID 12077321